Glutathione metabolism in Klebsiella pneumoniae UHKPC81
Subsystem of AGORA2 Klebsiella pneumoniae UHKPC81, a genome-scale metabolic model of Klebsiella pneumoniae UHKPC81, version 2.01. It holds 13 reactions and 28 genes.
Reactions are grouped by the subsystem they have in other AGORA2 strains.

1. Alanyl Aminopeptidase (Cys-Gly), EC 3.4.11.1, 3.4.11.2, 3.4.11.23, 3.4.13.-, 3.4.13.18
   L-cysteinylglycine + H2O => L-cysteine + Glycine  (cytoplasm)
   Genes: HK36_RS09040 or WP_020802441.1 or HK36_RS21610 or HK36_RS12470 or HK36_RS05700 or HK36_RS07270 or HK36_RS07345 or HK36_RS18610 or WP_002913953.1 or HK36_RS07345

2. Gamma-Glutamylcysteine Synthetase, EC 6.3.2.2
   ATP + L-cysteine + L-glutamate => ADP + gamma-L-Glutamyl-L-cysteine + H+ + phosphate  (cytoplasm)
   Genes: WP_020802071.1 or HK36_RS14820

3. Glutathione Synthetase, EC 6.3.2.3
   ATP + gamma-L-Glutamyl-L-cysteine + Glycine => ADP + Reduced glutathione + H+ + phosphate  (cytoplasm)
   Genes: HK36_RS17235

4. Glutathione: 15-HPETE oxidoreductase
   15(S)-HPETE(1-) + 2 Reduced glutathione <=> Oxidized glutathione + H2O + (15S)-15-Hydroxy-5,8,11-cis-13-trans-eicosatetraenoate  (cytoplasm)
   Genes: WP_002901230.1 or WP_004898898.1 or HK36_RS05135

5. glutathione disulfide reductase, EC 1.8.1.7
   2 Reduced glutathione + NADP+ <=> Oxidized glutathione + H+ + NADPH  (cytoplasm)
   Genes: HK36_RS16910

6. Glutathione Peroxidase, EC 1.11.1.9
   2 Reduced glutathione + Hydrogen peroxide => Oxidized glutathione + 2 H2O  (cytoplasm)
   Genes: HK36_RS05135 or WP_004898898.1 or WP_002901230.1 or HK36_RS05135 or WP_002901230.1 or WP_004898898.1

7. Glutathione:poly(4-glutamyl-cysteinyl)glycine 4-glutamylcysteinyltransferase
   (gamma-Glutamylcysteine)n-glycine + Reduced glutathione <=> [Glu(-Cys)]n+1-Gly + Glycine  (cytoplasm)
   Genes: WP_004150072.1 or WP_020802879.1

8. (5-L-Glutamyl)-L-Amino-Acid 5-Glutamyltransferase (Cyclizing), EC 2.3.2.4
   gamma-L-Glutamyl-L-cysteine => 5-oxoprolinate + L-cysteine  (cytoplasm)
   Genes: WP_002910650.1 or WP_002886724.1

9. 5-Oxoproline Amidohydrolase (ATP-Hydrolysing) (Ir), EC 3.5.2.9
   5-oxoprolinate + ATP + 2 H2O => ADP + L-glutamate + H+ + phosphate  (cytoplasm)
   Genes: HK36_RS17275 or WP_009486148.1 or WP_002916572.1

10. (5-Glutamyl)-peptide:amino-acid 5-glutamyltransferase, EC 2.3.2.2
   L-3-Cyanoalanine + L-glutamate + H+ <=> gamma-Glutamyl-beta-cyanoalanine + H2O  (cytoplasm)
   Genes: HK36_RS07910 or HK36_RS01495

11. (5-Glutamyl)-peptide:amino-acid 5-glutamyltransferase, EC 2.3.2.2
   L-3-Cyanoalanine + L-glutamate + 2 H+ => gamma-Glutamyl-3-aminopropiononitrile + CO2 + H2O  (cytoplasm)
   Genes: HK36_RS01495 or HK36_RS07910

12. Gamma-glutamyltransferase, EC 2.3.2.2
   L-cysteinylglycine + L-glutamate => Reduced glutathione + H2O  (cytoplasm)
   Genes: HK36_RS01495 or HK36_RS07910

13. trypanothione:hydroperoxide oxidoreductase
   N1,N8-Bis(glutathionyl)spermidine + Hydroperoxide <=> H2O + ROH + Trypanothione disulfide  (cytoplasm)
   Genes: WP_002906030.1 or WP_002913805.1 or WP_002890386.1